947 (emmaatlls/git_repository_emma): Lipopolysaccharide Biosynthesis / Recycling
Organism: an organism or community that the file does not name
10 reactions and 1 gene.
The model file names no subsystems; reactions are grouped by the subsystem or pathway that their identifiers have in BiGG, VMH, KEGG or MetaCyc, so a group may be only a fragment of its pathway.

1. 3-deoxy -D-manno-octulosonic -acid 8-phosphate synthase, EC 2.5.1.55
   D-Arabinose 5-phosphate + H2O + Phosphoenolpyruvate -> 3-Deoxy-D-manno-octulosonate 8-phosphate + Phosphate  (cytosol)
   Rhea 14053, 14054; KEGG R03254; MetaNetX MNXR141202

2. 3-deoxy-manno-octulosonate-8-phosphatase, EC 3.1.3.45
   H2O + 3-Deoxy-D-manno-octulosonate 8-phosphate -> 3-Deoxy-D-manno-2-octulosonate + Phosphate  (cytosol)
   Rhea 11500, 11501; MetaNetX MNXR141191

3. 3-deoxy-manno-octulosonate cytidylyltransferase, EC 2.7.7.38
   CTP + 3-Deoxy-D-manno-2-octulosonate -> CMP-3-deoxy-D-manno-octulosonate + Diphosphate  (cytosol)
   Rhea 23448, 23449; MetaNetX MNXR100932

4. 3-deoxy-D-manno-octulosonic acid transferase, EC 2.4.99.12
   CMP-3-deoxy-D-manno-octulosonate + 2,3,2'3'-Tetrakis(beta-hydroxymyristoyl)-D-glucosaminyl-1,6-beta-D-glucosamine 1,4'-bisphosphate -> CMP + H+ + KDO-lipid IV(A)  (cytosol)
   Rhea 28066, 28067; KEGG R04658; MetaNetX MNXR101683

5. 3-deoxy-D-manno-octulosonic acid transferase, EC 2.4.99.13
   CMP-3-deoxy-D-manno-octulosonate + KDO-lipid IV(A) -> CMP + H+ + KDO(2)-lipid IV(A)  (cytosol)
   Rhea 28062, 28063; KEGG R05074, R06285; MetaNetX MNXR101684

6. UDP-N-acetylglucosamine acyltransferase, EC 2.3.1.129
   (R)-3-Hydroxytetradecanoyl-[acyl-carrier protein] + UDP-N-acetyl-D-glucosamine <-> Acyl carrier protein + UDP-3-O-(3-hydroxytetradecanoyl)-N-acetylglucosamine  (cytosol)
   Genes: BCAAOG_03319
   KEGG R04567; MetaNetX MNXR105028

7. UDP-3-O-acetylglucosamine deacetylase, EC 3.5.1.108
   H2O + UDP-3-O-(3-hydroxytetradecanoyl)-N-acetylglucosamine -> Acetate + UDP-3-O-(3-hydroxytetradecanoyl)-D-glucosamine  (cytosol)
   Rhea 25209, 25210; KEGG R04587; MetaNetX MNXR105110

8. UDP-3-O-(3-hydroxymyristoyl)glucosamine acyltransferase, EC 2.3.1.191
   (R)-3-Hydroxytetradecanoyl-[acyl-carrier protein] + UDP-3-O-(3-hydroxytetradecanoyl)-D-glucosamine -> Acyl carrier protein + H+ + UDP-2,3-bis(3-hydroxytetradecanoyl)glucosamine  (cytosol)
   KEGG R04550; MetaNetX MNXR105007

9. Lipid A disaccaride synthase, EC 2.4.1.182
   2,3-Bis(3-hydroxytetradecanoyl)-beta-D-glucosaminyl 1-phosphate + UDP-2,3-bis(3-hydroxytetradecanoyl)glucosamine -> H+ + Lipid A Disaccharide + UDP  (cytosol)
   Rhea 22668, 22669; KEGG R04606; MetaNetX MNXR101119

10. Tetraacyldisaccharide 4'kinase, EC 2.7.1.130
   ATP + Lipid A Disaccharide -> ADP + H+ + 2,3,2'3'-Tetrakis(beta-hydroxymyristoyl)-D-glucosaminyl-1,6-beta-D-glucosamine 1,4'-bisphosphate  (cytosol)
   Rhea 20700, 20701; KEGG R04657; MetaNetX MNXR104762